One subsystem of AGORA2 Streptococcus pneumoniae 4027 06, a genome-scale metabolic model of Streptococcus pneumoniae 4027 06, version 2.01: 3 reactions and 4 genes.

- NAD+ + Prephenate => 3-(4-hydroxyphenyl)pyruvate + CO2 + NADH in the cytosol. prephenate dehydrogenase (EC 1.3.1.12), encoded by 760864.3.1288_15.peg.
- 2-Oxoglutarate + L-tyrosine <=> 3-(4-hydroxyphenyl)pyruvate + L-glutamate in the cytosol. Tyrosine Transaminase (EC 2.6.1.1, 2.6.1.5, 2.6.1.57, 2.6.1.9), encoded by 760864.3.1457_21.peg or 760864.3.36_18.peg.
- NADP+ + Prephenate => 3-(4-hydroxyphenyl)pyruvate + CO2 + NADPH in the cytosol. PrephenateNADP+ oxidoreductase(decarboxylating) (EC 1.3.1.13), encoded by SPAR123_RS09455.

Genes: 760864.3.1288_15.peg, SPAR123_RS09455, 760864.3.1457_21.peg, 760864.3.36_18.peg

Subsystem: Tyrosine metabolism